A KEGG organism pathway
Organism: Metarhizium brunneum (Eukaryotes > Fungi > Ascomycetes > Sordariomycetes) (part 2 of 3)
Projected from a reference pathway through KEGG orthologs, so not all of it need apply to this organism.

Reaction sequence 22 (genes listed for only part of it)
Step 1: Ammonia <=> L-Glutamine. ATP + L-Glutamate + Ammonia <=> ADP + Orthophosphate + L-Glutamine (R00253, EC 6.3.1.2). Catalysed by glutamine synthetase: GLN1 (26238814), glnA2 (26244353).
Step 2: L-Glutamine <=> Carbamoyl phosphate. 2 ATP + L-Glutamine + HCO3- + H2O <=> 2 ADP + Orthophosphate + L-Glutamate + Carbamoyl phosphate (R00575, EC 6.3.5.5). Catalysed by carbamoyl-phosphate synthase large subunit: arg4 (26240853); carbamoyl-phosphate synthase small subunit: cpa1 (26239349); carbamoyl-phosphate synthase / aspartate carbamoyltransferase: pyrABCN (26237626).
Step 3: Carbamoyl phosphate <=> L-Citrulline. Carbamoyl phosphate + L-Ornithine <=> Orthophosphate + L-Citrulline (R01398, EC 2.1.3.3). Catalysed by ornithine carbamoyltransferase: argB (26242444).
Step 4: L-Citrulline <=> N-(L-Arginino)succinate. ATP + L-Citrulline + L-Aspartate <=> AMP + Diphosphate + N-(L-Arginino)succinate (R01954, EC 6.3.4.5). Catalysed by argininosuccinate synthase: ASS1 (26242883), ARG1 (26243976).
Step 5: N-(L-Arginino)succinate <=> L-Arginine. N-(L-Arginino)succinate <=> Fumarate + L-Arginine (R01086, EC 4.3.2.1). Catalysed by argininosuccinate lyase: G6M90_00g009150 (26239039), G6M90_00g076820 (26241454).
Step 6: L-Arginine <=> CO2 + Ammonia. Reaction R13308. No gene is listed for this step.

Reaction sequence 23 (genes listed for only part of it)
Step 1: (R)-Mevalonate <=> Mevalonyl-CoA (R13751). Catalysed by mevalonyl-CoA ligase: sidI_0 (26239121), sidI_1 (26247705).
Step 2: Mevalonyl-CoA => Anhydromevalonyl-CoA. Reaction R13752. No gene is listed for this step.
Step 3: New starting compound: L-Ornithine => N5-Hydroxy-L-ornithine. L-Ornithine + NADH + H+ + Oxygen <=> N5-Hydroxy-L-ornithine + NAD+ + H2O (R10790, EC 1.14.13.196). Catalysed by L-ornithine N5-monooxygenase: SID1. Alternatively: Reaction R10789 (SID1), as in step 1 of reaction sequence 15.
Step 4: Anhydromevalonyl-CoA + N5-Hydroxy-L-ornithine => N5-Anhydromevalonyl-N5-hydroxy-L-ornithine. N5-Hydroxy-L-ornithine + Anhydromevalonyl-CoA <=> N5-Anhydromevalonyl-N5-hydroxy-L-ornithine + CoA (R13753, EC 2.3.1.-). Catalysed by N5-hydroxy-L-ornithine N5-transacylase: G6M90_00g008310 (26239120).
Step 5: N5-Anhydromevalonyl-N5-hydroxy-L-ornithine => Fusarinine C. 3 N5-Anhydromevalonyl-N5-hydroxy-L-ornithine <=> Fusarinine C (R13754). Catalysed by fusarinine C synthase: NPS1 (26239122).

Reaction sequence 24 (genes listed for only part of it)
Step 1: Lycopene <=> 3,4-Dehydrolycopene. Reaction R07518. No gene is listed for this step.
Step 2: 3,4-Dehydrolycopene <=> Torulene. Reaction R10508. No gene is listed for this step.
Step 3: Torulene <=> 4'-Apo-beta,psi-caroten-4'-al. Torulene + Oxygen <=> 4'-Apo-beta,psi-caroten-4'-al + 3-Methyl-2-butenal (R09782, EC 1.13.11.59). Catalysed by torulene dioxygenase: Bco1 (26246903).
Step 4: 4'-Apo-beta,psi-caroten-4'-al <=> Neurosporaxanthin. 4'-Apo-beta,psi-caroten-4'-al + NAD+ + H2O <=> Neurosporaxanthin + NADH + H+ (R09783, EC 1.2.1.82). Catalysed by beta-apo-4'-carotenal oxygenase: carD (26241567).

Further reactions
- Cycloartenol <=> 24-Methylidenecycloartanol. Cycloartenol + S-Adenosyl-L-methionine <=> 24-Methylidenecycloartanol + S-Adenosyl-L-homocysteine (R07481, EC 2.1.1.41). Catalysed by sterol 24-C-methyltransferase: erg6_0, erg6_1.
- Obtusifoliol <=> 4alpha-Methyl-5alpha-ergosta-8,14,24(28)-trien-3beta-ol. Obtusifoliol + 3 [Reduced NADPH---hemoprotein reductase] + 3 Oxygen <=> 4alpha-Methyl-5alpha-ergosta-8,14,24(28)-trien-3beta-ol + Formate + 3 [Oxidized NADPH---hemoprotein reductase] + 4 H2O (R05731, EC 1.14.14.154). Catalysed by sterol 14alpha-demethylase: CP51.
- 4alpha-Methyl-5alpha-ergosta-8,14,24(28)-trien-3beta-ol <=> 4alpha-Methylfecosterol. 4alpha-Methyl-5alpha-ergosta-8,14,24(28)-trien-3beta-ol + NADPH + H+ <=> 4alpha-Methylfecosterol + NADP+ (R07483, EC 1.3.1.70). Catalysed by Delta14-sterol reductase: ERG24, erg-3.
- 4alpha-Methylfecosterol <=> 24-Methylenelophenol (R07484, EC 5.3.3.5). Catalysed by cholestenol Delta-isomerase: Ebp_0 (26243970), Ebp_1 (26244990).
- Delta7-Avenasterol <=> 5-Dehydroavenasterol. Delta7-Avenasterol + 2 Ferrocytochrome b5 + Oxygen + 2 H+ <=> 5-Dehydroavenasterol + 2 Ferricytochrome b5 + 2 H2O (R07486, EC 1.14.19.20). Catalysed by Delta7-sterol 5-desaturase: G6M90_00g071150, G6M90_00g058090.
- Malonyl-CoA <=> Norsolorinic acid anthrone. 7 Malonyl-CoA + Hexanoyl-[acp] <=> 7 CoA + Norsolorinic acid anthrone + Acyl-carrier protein + 7 CO2 + 2 H2O (R10239, EC 2.3.1.221). Catalysed by noranthrone synthase: FSR1_2 (26247918).
- Versiconal hemiacetal acetate <=> Versiconal. Versiconal hemiacetal acetate + H2O <=> Versiconal + Acetate (R10401, EC 3.1.1.94). Catalysed by versiconal hemiacetal acetate esterase: Est1 (26243644).
- 6-Demethylsterigmatocystin <=> Sterigmatocystin. S-Adenosyl-L-methionine + 6-Demethylsterigmatocystin <=> S-Adenosyl-L-homocysteine + Sterigmatocystin (R03112, EC 2.1.1.109). Catalysed by demethylsterigmatocystin 6-O-methyltransferase: aflO_1 (26243136), lepI (26247609).
- OPC8-CoA <=> trans-2-Enoyl-OPC8-CoA. OPC8-CoA + FAD <=> trans-2-Enoyl-OPC8-CoA + FADH2 (R07888, EC 1.3.3.6). Catalysed by acyl-CoA oxidase: POX1 (26239905), ACX1 (26246966).
- 3-Oxo-OPC8-CoA <=> OPC6-CoA. OPC6-CoA + Acetyl-CoA <=> CoA + 3-Oxo-OPC8-CoA (R07891, EC 2.3.1.16). Catalysed by acetyl-CoA acyltransferase 1: POT1_0, POT1_1, Acaa1b.
- OPC6-CoA <=> trans-2-Enoyl-OPC6-CoA. OPC6-CoA + FAD <=> trans-2-Enoyl-OPC6-CoA + FADH2 (R07892, EC 1.3.3.6). Catalysed by acyl-CoA oxidase: POX1, ACX1.
- 3-Oxo-OPC6-CoA <=> OPC4-CoA. OPC4-CoA + Acetyl-CoA <=> CoA + 3-Oxo-OPC6-CoA (R07895, EC 2.3.1.16). Catalysed by acetyl-CoA acyltransferase 1: POT1_0, POT1_1, Acaa1b.
- OPC4-CoA <=> trans-2-Enoyl-OPC4-CoA. OPC4-CoA + FAD <=> trans-2-Enoyl-OPC4-CoA + FADH2 (R07896, EC 1.3.3.6). Catalysed by acyl-CoA oxidase: POX1, ACX1.
- 3-Oxo-OPC4-CoA <=> (+)-7-Isojasmonic acid CoA. (+)-7-Isojasmonic acid CoA + Acetyl-CoA <=> CoA + 3-Oxo-OPC4-CoA (R07899, EC 2.3.1.16). Catalysed by acetyl-CoA acyltransferase 1: POT1_0, POT1_1, Acaa1b.
- L-Phenylalanine <=> trans-Cinnamate. L-Phenylalanine <=> trans-Cinnamate + Ammonia (R00697, EC 4.3.1.24). Catalysed by phenylalanine ammonia-lyase: PAL1_0 (26237386), cctP_3 (26243091), cctP_0 (26245029), cctP_1 (26247838).
- 4-Coumarate <=> p-Coumaroyl-CoA. ATP + 4-Coumarate + CoA <=> AMP + Diphosphate + p-Coumaroyl-CoA (R01616, EC 6.2.1.12). Catalysed by 4-coumarate--CoA ligase: azaF_1 (26241205).
- ent-Kaurene <=> Kaur-16-en-18-ol. ent-Kaurene + [Reduced NADPH---hemoprotein reductase] + Oxygen <=> Kaur-16-en-18-ol + [Oxidized NADPH---hemoprotein reductase] + H2O (R06291, EC 1.14.14.86). Catalysed by ent-kaurene oxidase: ltmK (26245739).
- Kaur-16-en-18-ol <=> Kaur-16-en-18-al. Kaur-16-en-18-ol + [Reduced NADPH---hemoprotein reductase] + Oxygen <=> Kaur-16-en-18-al + [Oxidized NADPH---hemoprotein reductase] + 2 H2O (R06292, EC 1.14.14.86). Catalysed by ent-kaurene oxidase: ltmK.
- Kaur-16-en-18-al <=> Kaur-16-en-18-oic acid. Kaur-16-en-18-al + [Reduced NADPH---hemoprotein reductase] + Oxygen <=> Kaur-16-en-18-oic acid + [Oxidized NADPH---hemoprotein reductase] + H2O (R06293, EC 1.14.14.86). Catalysed by ent-kaurene oxidase: ltmK.
- 4-Hydroxybenzoate + all-trans-Polyprenyl diphosphate <=> 4-Hydroxy-3-polyprenylbenzoate. all-trans-Polyprenyl diphosphate + 4-Hydroxybenzoate <=> 4-Hydroxy-3-polyprenylbenzoate + Diphosphate (R05000, EC 2.5.1.39). Catalysed by 4-hydroxybenzoate polyprenyltransferase: COQ2 (26241817).
- 4-Hydroxy-3-polyprenylbenzoate <=> 2-Polyprenylphenol. 2-Polyprenylphenol + CO2 <=> 4-Hydroxy-3-polyprenylbenzoate (R04985, EC 4.1.1.98). Catalysed by flavin prenyltransferase: PAD1_1, PAD1_0.
- 2-Methoxy-6-all-trans-polyprenyl-1,4-benzoquinol <=> 5-Methoxy-2-methyl-3-(all-trans-polyprenyl)benzene-1,4-diol. S-Adenosyl-L-methionine + 2-Methoxy-6-all-trans-polyprenyl-1,4-benzoquinol <=> S-Adenosyl-L-homocysteine + 5-Methoxy-2-methyl-3-(all-trans-polyprenyl)benzene-1,4-diol (R09737, EC 2.1.1.201). Catalysed by 2-methoxy-6-polyprenyl-1,4-benzoquinol methylase: coq5 (26239580).
- 5-Methoxy-2-methyl-3-(all-trans-polyprenyl)benzene-1,4-diol <=> 3-Demethylubiquinol. 5-Methoxy-2-methyl-3-(all-trans-polyprenyl)benzene-1,4-diol + Reduced acceptor + Oxygen <=> 3-Demethylubiquinol + Acceptor + H2O (R12067, EC 1.14.99.60). Catalysed by 3-demethoxyubiquinol 3-hydroxylase: CAT5 (26238858).
- D-Fructose 6-phosphate <=> D-Mannose 6-phosphate. D-Mannose 6-phosphate <=> D-Fructose 6-phosphate (R00772, EC 5.3.1.8). Catalysed by mannose-6-phosphate isomerase: MPI (26247696).
- D-Mannose 6-phosphate <=> D-Mannose 1-phosphate (R01818, EC 5.4.2.8). Catalysed by phosphomannomutase: pmm1 (26238750).
- D-Mannose 1-phosphate <=> GDP-mannose. GTP + D-Mannose 1-phosphate <=> Diphosphate + GDP-mannose (R00885, EC 2.7.7.13). Catalysed by mannose-1-phosphate guanylyltransferase: G6M90_00g035340 (26239492), mpg1 (26239730); mannose-1-phosphate guanylyltransferase: xanB_0 (26245033).
- trans,trans-Farnesyl diphosphate <=> (+)-exo-beta-Bergamotene. trans,trans-Farnesyl diphosphate <=> (+)-exo-beta-Bergamotene + Diphosphate (R13104, EC 4.2.3.211). Catalysed by (+)-exo-beta-bergamotene synthase: af520_0 (90967588).
- (+)-exo-beta-Bergamotene <=> 5-Dehydro-6-demethoxyfumagillol. (+)-exo-beta-Bergamotene + 2 [Reduced NADPH---hemoprotein reductase] + 3 Oxygen <=> 5-Dehydro-6-demethoxyfumagillol + 2 [Oxidized NADPH---hemoprotein reductase] + 3 H2O (R13117, EC 1.14.14.184). Catalysed by 5-dehydro-6-demethoxyfumagillol synthase: af510_0 (26243861).
- 5-Dehydro-6-demethoxy-6-hydroxyfumagillol <=> 5-Dehydrofumagillol. S-Adenosyl-L-methionine + 5-Dehydro-6-demethoxy-6-hydroxyfumagillol <=> S-Adenosyl-L-homocysteine + 5-Dehydrofumagillol (R13123, EC 2.1.1.387). Catalysed by 5-dehydro-6-demethoxy-6-hydroxyfumagillol O-methyltransferase: OMT1 (26243878).
- L-Methionine <=> S-Adenosyl-L-methionine. Orthophosphate + Diphosphate + S-Adenosyl-L-methionine <=> ATP + L-Methionine + H2O (R00177, EC 2.5.1.6). Catalysed by S-adenosylmethionine synthetase: eth-1 (26240533).
- L-Tryptophan <=> Tryptamine. L-Tryptophan <=> Tryptamine + CO2 (R00685, EC 4.1.1.105, 4.1.1.28). Catalysed by aromatic-L-amino-acid/L-tryptophan decarboxylase: DDC (26239269).
- Amylose <=> Starch (R02110, EC 2.4.1.18). Catalysed by 1,4-alpha-glucan branching enzyme: gbeA (26239143).
- Chanoclavine-I aldehyde <=> Dihydrochanoclavine-I aldehyde. Dihydrochanoclavine-I aldehyde + NADP+ <=> Chanoclavine-I aldehyde + NADPH + H+ (R12090, EC 1.3.1.100). Catalysed by chanoclavine-I aldehyde reductase: G6M90_00g054530 (26246257).
- L-Aspartate <=> (2S)-2-Nitrobutanedioate. L-Aspartate + 3 NADPH + 3 H+ + 3 Oxygen <=> (2S)-2-Nitrobutanedioate + 3 NADP+ + 4 H2O (R12907, EC 1.14.13.248). Catalysed by L-aspartate N-monooxygenase (nitrosuccinate-forming): G6M90_00g113260 (26247442).
- L-Arogenate <=> L-Phenylalanine. L-Arogenate <=> L-Phenylalanine + H2O + CO2 (R00691, EC 4.2.1.51). Catalysed by prephenate dehydratase: G6M90_00g087400.
- O-Acetyl-L-serine + Hydrogen sulfide <=> L-Cysteine. O-Acetyl-L-serine + Hydrogen sulfide <=> L-Cysteine + Acetate (R00897, EC 2.5.1.47). Catalysed by cysteine synthase: cys-17 (26238475), cys-12 (26242864); O-acetylhomoserine/O-acetylserine sulfhydrylase: cysD (26239418).
- 3-Dehydroshikimate <=> 3,4-Dihydroxybenzoate. 3-Dehydroshikimate <=> 3,4-Dihydroxybenzoate + H2O (R01627, EC 4.2.1.118). Catalysed by 3-dehydroshikimate dehydratase: qa-4_1 (26242620), qa-4_0 (26245199).
- L-Histidine => Hercynine. L-Histidine + 3 S-Adenosyl-L-methionine + H+ <=> Hercynine + 3 S-Adenosyl-L-homocysteine (R01169, EC 2.1.1.44). Catalysed by L-histidine Nalpha-methyltransferase / hercynylcysteine S-oxide synthase: egt-1 (26242132).
- trans,trans-Farnesyl diphosphate <=> Aristolochene. trans,trans-Farnesyl diphosphate <=> Aristolochene + Diphosphate (R02307, EC 4.2.3.9). Catalysed by aristolochene synthase: Ari1 (26238239).
- trans,trans-Farnesyl diphosphate <=> ditrans,polycis-Polyprenyl diphosphate. trans,trans-Farnesyl diphosphate + n Isopentenyl diphosphate <=> ditrans,polycis-Polyprenyl diphosphate + n Diphosphate (R05556, EC 2.5.1.87). Catalysed by ditrans,polycis-polyprenyl diphosphate synthase: RER2 (26247381); dehydrodolichyl diphosphate syntase complex subunit NUS1: NUS1 (26240821).
- trans,trans-Farnesyl diphosphate <=> S-Farnesyl protein. trans,trans-Farnesyl diphosphate + Protein-cysteine <=> S-Farnesyl protein + Diphosphate (R09844, EC 2.5.1.58). Catalysed by protein farnesyltransferase/geranylgeranyltransferase type-1 subunit alpha: RAM2 (26238017).
- S-Farnesyl protein <=> Protein C-terminal S-farnesyl-L-cysteine. S-Farnesyl protein + H2O <=> Protein C-terminal S-farnesyl-L-cysteine + Peptide (R09845, EC 3.4.24.84). Catalysed by STE24 endopeptidase: STE24 (26237996).
- Protein C-terminal S-farnesyl-L-cysteine <=> Protein C-terminal S-farnesyl-L-cysteine methyl ester. S-Adenosyl-L-methionine + Protein C-terminal S-farnesyl-L-cysteine <=> S-Adenosyl-L-homocysteine + Protein C-terminal S-farnesyl-L-cysteine methyl ester (R04496, EC 2.1.1.100). Catalysed by protein-S-isoprenylcysteine O-methyltransferase: STE14 (26238140).
- Farnesylcysteine <=> 2-trans,6-trans-Farnesal. Farnesylcysteine + Oxygen + H2O <=> 2-trans,6-trans-Farnesal + L-Cysteine + Hydrogen peroxide (R09562, EC 1.8.3.5, 1.8.3.6). Catalysed by prenylcysteine oxidase / farnesylcysteine lyase: FLCY (26240354).
- Lanosterol <=> 4,4-Dimethyl-5alpha-cholesta-8,14,24-trien-3beta-ol. Lanosterol + 6 Reduced ferredoxin + 6 H+ + 3 Oxygen <=> 4,4-Dimethyl-5alpha-cholesta-8,14,24-trien-3beta-ol + Formate + 6 Oxidized ferredoxin + 4 H2O (R12323, EC 1.14.15.36). Catalysed by sterol 14alpha-demethylase: CP51.
- Acyl-carrier protein + Malonyl-CoA <=> Malonyl-[acyl-carrier protein]. Malonyl-CoA + Acyl-carrier protein <=> CoA + Malonyl-[acyl-carrier protein] (R01626, EC 2.3.1.39). Catalysed by [acyl-carrier-protein] S-malonyltransferase: fabD (26241571).
- Acetyl-CoA + Oxaloacetate <=> Citrate. ATP + Citrate + CoA <=> ADP + Orthophosphate + Acetyl-CoA + Oxaloacetate (R00352, EC 2.3.3.8). Catalysed by ATP citrate (pro-S)-lyase: G6M90_00g071510 (26241942), G6M90_00g071500 (26241943).
- Acetyl-CoA <=> Malonyl-CoA. ATP + Acetyl-CoA + HCO3- <=> ADP + Orthophosphate + Malonyl-CoA (R00742, EC 6.4.1.2). Catalysed by acetyl-CoA carboxylase / biotin carboxylase 1: cut6 (26238335).
- Acetaldehyde <=> Acetate. Acetaldehyde + NAD+ + H2O <=> Acetate + NADH + H+ (R00710, EC 1.2.1.3). Catalysed by aldehyde dehydrogenase (NAD+): ALTA10_0 (26238360), G6M90_00g073670 (26241731), ALDH (26241987), CLAH10 (26244104), citD (26245844), ALTA10_3 (26246478), ALTA10_1 (26246564), ALDH (26247599).
- Acetate <=> Acetyl-CoA. ATP + Acetate + CoA <=> AMP + Diphosphate + Acetyl-CoA (R00235, EC 6.2.1.1). Catalysed by acetyl-CoA synthetase: acu-5 (26242425).
- Propanoyl-CoA + Acetyl-CoA <=> 2-Methylacetoacetyl-CoA. Propanoyl-CoA + Acetyl-CoA <=> CoA + 2-Methylacetoacetyl-CoA (R00927, EC 2.3.1.16). Catalysed by acetyl-CoA acyltransferase 1: POT1_0, POT1_1, Acaa1b.
- cis-beta-D-Glucosyl-2-hydroxycinnamate <=> cis-2-Hydroxycinnamate. cis-beta-D-Glucosyl-2-hydroxycinnamate + H2O <=> cis-2-Hydroxycinnamate + D-Glucose (R04998, EC 3.2.1.21). Catalysed by beta-glucosidase: BGL1B_0 (26238480), BGL1B_1 (26239920); beta-glucosidase: G6M90_00g019730 (26238014), G6M90_00g016490 (26238325), G6M90_00g011270 (26238838), cel3B (26241141), G6M90_00g112260 (26246888).
- trans-Cinnamate <=> Cinnamoyl-CoA. ATP + trans-Cinnamate + CoA <=> AMP + Diphosphate + Cinnamoyl-CoA (R02255, EC 6.2.1.12). Catalysed by 4-coumarate--CoA ligase: azaF_1.
- Very-long-chain acyl-CoA + Malonyl-CoA <=> Very-long-chain 3-oxoacyl-CoA. Very-long-chain acyl-CoA + Malonyl-CoA <=> Very-long-chain 3-oxoacyl-CoA + CO2 + CoA (R10825, EC 2.3.1.199). Catalysed by fatty acid elongase 3: G6M90_00g004420 (26245123).
- Malonyl-CoA <=> Dodecanoyl-[acyl-carrier protein]. Malonyl-CoA + Acetyl-CoA <=> Dodecanoyl-[acyl-carrier protein] (R11671). Catalysed by 3-oxoacyl-[acyl-carrier protein] reductase: nodG (26241156), Arp2_0 (26241245), phaB (26242241), fabG_2 (26247207); [acyl-carrier-protein] S-malonyltransferase: fabD.
- 4-Hydroxybenzoate + all-trans-Nonaprenyl diphosphate <=> 3-Nonaprenyl-4-hydroxybenzoate. all-trans-Nonaprenyl diphosphate + 4-Hydroxybenzoate <=> Diphosphate + 3-Nonaprenyl-4-hydroxybenzoate (R07273, EC 2.5.1.39). Catalysed by 4-hydroxybenzoate polyprenyltransferase: COQ2.
- Dihydrodemethylsterigmatocystin <=> Dihydrosterigmatocystin. S-Adenosyl-L-methionine + Dihydrodemethylsterigmatocystin <=> S-Adenosyl-L-homocysteine + Dihydrosterigmatocystin (R10403, EC 2.1.1.109). Catalysed by demethylsterigmatocystin 6-O-methyltransferase: aflO_1, lepI.
- L-Aspartate <=> Oxaloacetate. L-Aspartate + 2-Oxoglutarate <=> Oxaloacetate + L-Glutamate (R00355, EC 2.6.1.1). Catalysed by aspartate aminotransferase, cytoplasmic: AAT2, aat2; aspartate aminotransferase, mitochondrial: Got2.
- Oxaloacetate <=> Phosphoenolpyruvate. ATP + Oxaloacetate <=> ADP + Phosphoenolpyruvate + CO2 (R00341, EC 4.1.1.49). Catalysed by phosphoenolpyruvate carboxykinase (ATP): acu-6 (26239871).
- Pyruvate <=> Phosphoenolpyruvate. ATP + Pyruvate + H2O <=> AMP + Phosphoenolpyruvate + Orthophosphate (R00199, EC 2.7.9.2). Catalysed by pyruvate, water dikinase: ppsA (26243798).
- Pyruvate <=> Phosphoenolpyruvate. ATP + Pyruvate <=> ADP + Phosphoenolpyruvate (R00200, EC 2.7.1.40). Catalysed by pyruvate kinase: pki1 (26241209).
- Pyruvate <=> Acetyl-CoA. Pyruvate + CoA + NAD+ <=> Acetyl-CoA + CO2 + NADH + H+ (R00209, EC 1.2.1.104). Catalysed by pyruvate dehydrogenase E1 component subunit alpha: PDA1 (26244859); pyruvate dehydrogenase E1 component subunit beta: pdb1 (26243678); dihydrolipoyl dehydrogenase: dld1; pyruvate dehydrogenase E2 component (dihydrolipoyllysine-residue acetyltransferase): mrp-3 (26241751).
- 4-Coumarate <=> 4-Hydroxystyrene. 4-Coumarate <=> 4-Hydroxystyrene + CO2 (R02952, EC 4.1.1.102). Catalysed by flavin prenyltransferase: PAD1_1, PAD1_0.
- Caffeate <=> Caffeoyl-CoA. ATP + Caffeate + CoA <=> AMP + Diphosphate + Caffeoyl-CoA (R01943, EC 6.2.1.12). Catalysed by 4-coumarate--CoA ligase: azaF_1.
- Ferulate <=> Feruloyl-CoA. ATP + Ferulate + CoA <=> AMP + Diphosphate + Feruloyl-CoA (R02194, EC 6.2.1.12). Catalysed by 4-coumarate--CoA ligase: azaF_1.
- Sinapyl alcohol <=> Syringyl lignin (R03919, EC 1.11.1.21). Catalysed by catalase-peroxidase: katG (26245795).
- Sinapate <=> Sinapoyl-CoA. ATP + Sinapate + CoA <=> AMP + Diphosphate + Sinapoyl-CoA (R02221, EC 6.2.1.12). Catalysed by 4-coumarate--CoA ligase: azaF_1.
- 5-Hydroxyferulic acid <=> 5-Hydroxyferuloyl-CoA. 5-Hydroxyferulic acid + CoA + ATP <=> 5-Hydroxyferuloyl-CoA + AMP + Diphosphate (R06583, EC 6.2.1.12). Catalysed by 4-coumarate--CoA ligase: azaF_1.
- 3,4-Dihydroxy-L-phenylalanine <=> Dopamine. 3,4-Dihydroxy-L-phenylalanine <=> Dopamine + CO2 (R02080, EC 4.1.1.28). Catalysed by aromatic-L-amino-acid/L-tryptophan decarboxylase: DDC.
- Dopamine <=> 3,4-Dihydroxyphenylacetaldehyde. Dopamine + H2O + Oxygen <=> 3,4-Dihydroxyphenylacetaldehyde + Ammonia + Hydrogen peroxide (R04300, EC 1.4.3.21, 1.4.3.4). Catalysed by monoamine oxidase: G6M90_00g031850 (26243920), MAOA (26244041), G6M90_00g089730 (26245497); primary-amine oxidase: AOC1 (26237567), cao1_0 (26242582), AO-I_2 (26244213), AO-I_3 (26246414), AMO (26246480), cao1_1 (26247002).
- L-Tyrosine <=> 3-(4-Hydroxyphenyl)pyruvate. L-Tyrosine + H2O + Oxygen <=> 3-(4-Hydroxyphenyl)pyruvate + Ammonia + Hydrogen peroxide (R00729, EC 1.4.3.2). Catalysed by L-amino-acid oxidase: lox (26246814).
- L-Tyrosine <=> 3,4-Dihydroxy-L-phenylalanine. L-Tyrosine + Oxygen <=> 3,4-Dihydroxy-L-phenylalanine + H2O (R00731, EC 1.14.18.1). Catalysed by tyrosinase: ustQ_0 (26238408), TYR (26239659), tyr1_1 (26242521), tyr1_2 (26243569), ustQ_1 (26246866), orsC_1 (26247267), orsC_0 (26247667).
- L-Tyrosine <=> 3-(4-Hydroxyphenyl)pyruvate. L-Tyrosine + 2-Oxoglutarate <=> 3-(4-Hydroxyphenyl)pyruvate + L-Glutamate (R00734, EC 2.6.1.1, 2.6.1.5, 2.6.1.57, 2.6.1.9). Catalysed by histidinol-phosphate aminotransferase: his3_0; aromatic amino acid aminotransferase I / 2-aminoadipate transaminase: ARO8; aspartate aminotransferase, cytoplasmic: AAT2, aat2; aspartate aminotransferase, mitochondrial: Got2.
- L-Tyrosine <=> Tyramine. L-Tyrosine <=> Tyramine + CO2 (R00736, EC 4.1.1.28). Catalysed by aromatic-L-amino-acid/L-tryptophan decarboxylase: DDC.
- Tyramine <=> Dopamine. Tyramine + Oxygen + NADH + H+ <=> Dopamine + NAD+ + H2O (R02383, EC 1.14.18.1). Catalysed by tyrosinase: ustQ_0, TYR, tyr1_1, tyr1_2, ustQ_1, orsC_1, orsC_0.
- Coniferyl alcohol <=> Guaiacyl lignin (R02596, EC 1.11.1.21). Catalysed by catalase-peroxidase: katG.
- 4-Coumaryl alcohol <=> p-Hydroxyphenyl lignin (R04007, EC 1.11.1.21). Catalysed by catalase-peroxidase: katG.
- Dimethylallyl diphosphate <=> tRNA containing 6-isopentenyladenosine. Dimethylallyl diphosphate + tRNA adenine <=> Diphosphate + tRNA containing 6-isopentenyladenosine (R01122, EC 2.5.1.75). Catalysed by tRNA dimethylallyltransferase: tit1 (26247136).
- Menaquinone <=> Menaquinol. Menaquinone + H+ + NADH <=> Menaquinol + NAD+ (R02964, EC 1.6.5.2). Catalysed by NAD(P)H dehydrogenase (quinone): ALTA7 (26242766).
- Isochorismate <=> Salicylate. Isochorismate <=> Salicylate + Pyruvate (R06602, EC 4.2.99.21). Catalysed by salicylate synthetase: mbtI (26246090).
- Phylloquinol <=> Phylloquinone. Phylloquinone + NADH + H+ <=> Phylloquinol + NAD+ (R03816, EC 1.6.5.2). Catalysed by NAD(P)H dehydrogenase (quinone): ALTA7.
- Roquefortine D <=> Roquefortine C (R12440, EC 1.-.-.-). Catalysed by gliotoxin/aspirochlorine/mycotoxins biosynthesis cytochrome P450 monooxygenase: tcpC (26244408), aclC (26247761).
- Histidyltryptophyldiketopiperazine <=> Dehydrohistidyltryptophyldiketopiperazine (R12438, EC 1.-.-.-). Catalysed by gliotoxin/aspirochlorine/mycotoxins biosynthesis cytochrome P450 monooxygenase: tcpC, aclC.
- L-Glutamate <=> 2-Oxoglutarate. 2 L-Glutamate + NAD+ <=> L-Glutamine + 2-Oxoglutarate + NADH + H+ (R00093, EC 1.4.1.14). Catalysed by glutamate synthase (NADH): G6M90_00g034430 (26239404).
- 2-Oxoglutarate <=> (R)-2-Hydroxybutane-1,2,4-tricarboxylate. Acetyl-CoA + H2O + 2-Oxoglutarate <=> (R)-2-Hydroxybutane-1,2,4-tricarboxylate + CoA (R00271, EC 2.3.3.14). Catalysed by homocitrate synthase: lys1_2 (26240320), lys1_3 (26243663).
- (R)-2-Hydroxybutane-1,2,4-tricarboxylate <=> (Z)-But-1-ene-1,2,4-tricarboxylate. (R)-2-Hydroxybutane-1,2,4-tricarboxylate <=> (Z)-But-1-ene-1,2,4-tricarboxylate + H2O (R03444, EC 4.2.1.-). Catalysed by homoaconitase: G6M90_00g075090 (26241620).
- 2-Oxoglutarate <=> Succinyl-CoA. 2-Oxoglutarate + CoA + NAD+ <=> Succinyl-CoA + CO2 + NADH + H+ (R08549, EC 1.2.1.105). Catalysed by 2-oxoglutarate dehydrogenase E1 component: KGD1 (26239148); dihydrolipoyl dehydrogenase: dld1; 2-oxoglutarate dehydrogenase E2 component (dihydrolipoamide succinyltransferase): KGD2 (26240141).
- L-Glutamate <=> L-Glutamyl 5-phosphate. ATP + L-Glutamate <=> ADP + L-Glutamyl 5-phosphate (R00239, EC 2.7.2.11). Catalysed by glutamate 5-kinase: G6M90_00g013590 (26238607).
- L-Glutamate <=> N-Acetyl-L-glutamate. Acetyl-CoA + L-Glutamate <=> CoA + N-Acetyl-L-glutamate (R00259, EC 2.3.1.1). Catalysed by glutamate N-acetyltransferase / amino-acid N-acetyltransferase: ArgJ (26244624).
- N-Acetyl-L-glutamate <=> N-Acetyl-L-glutamate 5-phosphate. ATP + N-Acetyl-L-glutamate <=> ADP + N-Acetyl-L-glutamate 5-phosphate (R02649, EC 2.7.2.8). Catalysed by N-acetyl-gamma-glutamyl-phosphate reductase / acetylglutamate kinase: arg-6_1 (26242623).
- Uroporphyrinogen I <=> Coproporphyrinogen I. Uroporphyrinogen I <=> Coproporphyrinogen I + 4 CO2 (R04972, EC 4.1.1.37). Catalysed by uroporphyrinogen decarboxylase: HEM12.
- Coproporphyrinogen III <=> Coproporphyrin III. Coproporphyrinogen III + 3 Oxygen <=> Coproporphyrin III + 3 Hydrogen peroxide (R04178, EC 1.3.3.15). Catalysed by protoporphyrinogen/coproporphyrinogen III oxidase: hem14.
- Heme <=> Heme O. Heme + H2O + trans,trans-Farnesyl diphosphate <=> Heme O + Diphosphate (R07411, EC 2.5.1.141). Catalysed by heme o synthase: COX10 (26241239).
- Heme O <=> Heme A. Heme O + H2O + 2 Acceptor <=> Heme A + 2 Reduced acceptor (R07412, EC 1.17.99.9). Catalysed by heme a synthase: etp1 (26239743).
- 3-Phospho-D-glycerate <=> 3-Phospho-D-glyceroyl phosphate. ATP + 3-Phospho-D-glycerate <=> ADP + 3-Phospho-D-glyceroyl phosphate (R01512, EC 2.7.2.3). Catalysed by phosphoglycerate kinase: pgk1 (26247653).
- 3-Phospho-D-glycerate <=> 3-Phosphonooxypyruvate. 3-Phospho-D-glycerate + NAD+ <=> 3-Phosphonooxypyruvate + NADH + H+ (R01513, EC 1.1.1.95). Catalysed by D-3-phosphoglycerate dehydrogenase / 2-oxoglutarate reductase: PGDH2 (26239699), SER33 (26241198).
- L-Serine <=> Pyruvate. L-Serine <=> Pyruvate + Ammonia (R00220, EC 4.3.1.17, 4.3.1.19). Catalysed by threonine dehydratase: ILV1 (26237458), G6M90_00g076140 (26241520); L-serine/L-threonine ammonia-lyase: Sds (26243361), SDL1 (26243743).
- L-Serine <=> O-Phospho-L-serine. O-Phospho-L-serine + H2O <=> L-Serine + Orthophosphate (R00582, EC 3.1.3.3). Catalysed by phosphoserine phosphatase: SER2 (26244681).
- O-Phospho-L-serine <=> 3-Phosphonooxypyruvate. O-Phospho-L-serine + 2-Oxoglutarate <=> 3-Phosphonooxypyruvate + L-Glutamate (R04173, EC 2.6.1.52). Catalysed by phosphoserine aminotransferase: G6M90_00g005910 (26239357).
- L-Serine <=> L-Cysteine. L-Serine + Hydrogen sulfide <=> L-Cysteine + H2O (R00891, EC 4.2.1.22). Catalysed by cystathionine beta-synthase: cysB (26238275).
- L-Serine <=> L-Cystathionine. L-Serine + L-Homocysteine <=> L-Cystathionine + H2O (R01290, EC 4.2.1.22). Catalysed by cystathionine beta-synthase: cysB.
- L-Cystathionine <=> L-Cysteine. L-Cystathionine + H2O <=> L-Cysteine + Ammonia + 2-Oxobutanoate (R01001, EC 4.4.1.1). Catalysed by cystathionine gamma-lyase: CYS3 (26240907).
- L-Cystathionine <=> L-Homocysteine. L-Cystathionine + H2O <=> L-Homocysteine + Ammonia + Pyruvate (R01286, EC 4.4.1.13). Catalysed by cysteine-S-conjugate beta-lyase: met-2 (26239184).
- 2-Oxo-5-methylthiopentanoic acid <=> Homomethionine. 2-Oxo-5-methylthiopentanoic acid + L-Amino acid <=> Homomethionine + 2-Oxo acid (R08622, EC 2.6.1.-). Catalysed by branched-chain amino acid aminotransferase: BAT2, atnJ_1, htyB, eca39, atnJ_0.
- L-Homocysteine <=> L-Methionine. 5-Methyltetrahydropteroyltri-L-glutamate + L-Homocysteine <=> Tetrahydropteroyltri-L-glutamate + L-Methionine (R04405, EC 2.1.1.14). Catalysed by 5-methyltetrahydropteroyltriglutamate--homocysteine methyltransferase: G6M90_00g071930 (26241901).
- L-Homocysteine <=> L-Methionine. S-Methyl-L-methionine + L-Homocysteine <=> 2 L-Methionine (R11063, EC 2.1.1.10). Catalysed by homocysteine S-methyltransferase: HMT1 (26244311).
- D-Glycerate <=> 2-Phospho-D-glycerate. D-Glycerate + ATP <=> 2-Phospho-D-glycerate + ADP (R08572, EC 2.7.1.165). Catalysed by glycerate 2-kinase: glxK (26243623).
- 2-Phospho-D-glycerate <=> Phosphoenolpyruvate. 2-Phospho-D-glycerate <=> Phosphoenolpyruvate + H2O (R00658, EC 4.2.1.11). Catalysed by enolase 1/2/3: emp-7 (26243265).
- 2-Phospho-D-glycerate <=> 3-Phospho-D-glycerate (R01518, EC 5.4.2.12). Catalysed by 2,3-bisphosphoglycerate-independent phosphoglycerate mutase: ipgm-1 (26240352).
- Ammonia <=> L-Glutamine. L-Glutamine + H2O <=> L-Glutamate + Ammonia (R00256, EC 6.3.5.5). Catalysed by carbamoyl-phosphate synthase large subunit: arg4; carbamoyl-phosphate synthase small subunit: cpa1; carbamoyl-phosphate synthase / aspartate carbamoyltransferase: pyrABCN.
- L-Proline <=> (S)-1-Pyrroline-5-carboxylate. L-Proline + NAD+ <=> (S)-1-Pyrroline-5-carboxylate + NADH + H+ (R01248, EC 1.5.1.2). Catalysed by pyrroline-5-carboxylate reductase: P5CR_0 (26238462), P5CR_1 (26246925).
- L-Proline <=> (S)-1-Pyrroline-5-carboxylate. L-Proline + NADP+ <=> (S)-1-Pyrroline-5-carboxylate + NADPH + H+ (R01251, EC 1.5.1.2). Catalysed by pyrroline-5-carboxylate reductase: P5CR_0, P5CR_1.
- ATP + Glycerol <=> ADP + sn-Glycerol 3-phosphate (R00847, EC 2.7.1.30). Catalysed by glycerol kinase: glpK1 (26239729), Gk (26241391).
- Links sn-Glycerol 3-phosphate and Glycerol. sn-Glycerol 3-phosphate + H2O <=> Glycerol + Orthophosphate (R00841, EC 3.1.3.21). Catalysed by glycerol-1-phosphatase: GPP2 (26240411).
- ATP + Glycerone <=> ADP + Glycerone phosphate (R01011, EC 2.7.1.29). Catalysed by triose/dihydroxyacetone kinase / FAD-AMP lyase (cyclizing): DAK (26238890), dak1 (26245064).
- ADP <=> ATP. ATP + H2O <=> ADP + Orthophosphate (R00086, EC 3.6.1.5). Catalysed by Golgi apyrase: YND1 (26241786).
- Links 1-Acylglycerol and Glycerol. 1-Acylglycerol + H2O <=> Glycerol + Fatty acid (R01351, EC 3.1.1.23). Catalysed by acylglycerol lipase: G6M90_00g088930 (26244737).
- Links D-Glyceraldehyde and D-Glycerate. D-Glyceraldehyde + NAD+ + H2O <=> D-Glycerate + NADH + H+ (R01752, EC 1.2.1.3). Catalysed by aldehyde dehydrogenase (NAD+): ALTA10_0, G6M90_00g073670, ALDH, CLAH10, citD, ALTA10_3, ALTA10_1.
- Links Triacylglycerol and 1,2-Diacyl-sn-glycerol. Triacylglycerol + H2O <=> 1,2-Diacyl-sn-glycerol + Fatty acid (R02250, EC 3.1.1.3). Catalysed by triacylglycerol lipase: TGL2 (26245710); TAG lipase / steryl ester hydrolase / phospholipase A2 / LPA acyltransferase: TGL5 (26246467); lipase ATG15: G6M90_00g057090 (26242707).
- 1,2-Diacyl-sn-glycerol <=> Phosphatidate. Phosphatidate + H2O <=> 1,2-Diacyl-sn-glycerol + Orthophosphate (R02239, EC 3.1.3.4). Catalysed by phosphatidate phosphatase LPIN: ned1 (26242905); diacylglycerol diphosphate phosphatase / phosphatidate phosphatase: DPP1 (26239483).
- CDP-diacylglycerol <=> Phosphatidylserine. CDP-diacylglycerol + L-Serine <=> CMP + Phosphatidylserine (R01800, EC 2.7.8.8). Catalysed by CDP-diacylglycerol---serine O-phosphatidyltransferase: pps1 (26240182).
- Phosphatidylserine <=> Phosphatidylethanolamine. Phosphatidylserine <=> Phosphatidylethanolamine + CO2 (R02055, EC 4.1.1.65). Catalysed by phosphatidylserine decarboxylase: psiD_0 (26238402), psiD_1 (26241984), PSD1 (26245437), psd3_1 (26245698), psiD_2 (26246065).
- Phosphatidylethanolamine <=> Phosphatidate. Phosphatidylethanolamine + H2O <=> Ethanolamine + Phosphatidate (R02051, EC 3.1.4.4). Catalysed by phospholipase D1/2: pld1 (26238857), SPO14 (26239231).
- Phosphatidate <=> CDP-diacylglycerol. CTP + Phosphatidate <=> Diphosphate + CDP-diacylglycerol (R01799, EC 2.7.7.41). Catalysed by phosphatidate cytidylyltransferase: G6M90_00g074180 (26241681).
- Phosphatidylcholine <=> Phosphatidate. Phosphatidylcholine + H2O <=> Phosphatidate + Choline (R01310, EC 3.1.4.4). Catalysed by phospholipase D1/2: pld1, SPO14.
- Phosphatidate <=> 1-Acyl-sn-glycerol 3-phosphate. Phosphatidate + CoA <=> 1-Acyl-sn-glycerol 3-phosphate + Acyl-CoA (R02241, EC 2.3.1.51). Catalysed by lysophosphatidate acyltransferase: G6M90_00g016010 (26238372); lysophospholipid acyltransferase: ale1 (26242782); TAG lipase / steryl ester hydrolase / phospholipase A2 / LPA acyltransferase: TGL5; 1-acylglycerol-3-phosphate O-acyltransferase: G6M90_00g045480 (90967707).
- Phosphatidylcholine <=> 1,2-Diacyl-sn-glycerol. Phosphatidylcholine + H2O <=> 1,2-Diacyl-sn-glycerol + Choline phosphate (R01312, EC 3.1.4.3). Catalysed by phospholipase C: plcN_1 (26237541), plcN_0 (26244383), plcC (26247403), plcN_2 (26247643).
- Links 1,2-Diacyl-sn-glycerol and Triacylglycerol. Phospholipid + 1,2-Diacyl-sn-glycerol <=> Lysophospholipid + Triacylglycerol (R05333, EC 2.3.1.158). Catalysed by phospholipid:diacylglycerol acyltransferase: plh1 (26240179).
- Links Triacylglycerol and 1,2-Diacyl-sn-glycerol. Triacylglycerol + CoA <=> 1,2-Diacyl-sn-glycerol + Acyl-CoA (R02251, EC 2.3.1.20). Catalysed by diacylglycerol O-acyltransferase 1: dgat1 (26238139).
- 1,2-Diacyl-sn-glycerol <=> Phosphatidate. CTP + 1,2-Diacyl-sn-glycerol <=> CDP + Phosphatidate (R09944, EC 2.7.1.174). Catalysed by diacylglycerol kinase (CTP): DGK1 (26241923).
- Phosphatidylcholine <=> (9Z,12Z,15Z)-Octadecatrienoic acid. Phosphatidylcholine + H2O <=> 1-Acyl-sn-glycero-3-phosphocholine + (9Z,12Z,15Z)-Octadecatrienoic acid (R07859, EC 3.1.1.4). Catalysed by TAG lipase / steryl ester hydrolase / phospholipase A2 / LPA acyltransferase: TGL5; cytosolic phospholipase A2: Pla2g4f (26239222).
- Phosphatidylethanolamine <=> 1,2-Diacyl-sn-glycerol. Phosphatidylethanolamine + H2O <=> 1,2-Diacyl-sn-glycerol + Ethanolamine phosphate (R02052, EC 3.1.4.3). Catalysed by phospholipase C: plcN_1, plcN_0, plcC, plcN_2.
- Phosphatidylethanolamine <=> Phosphatidyl-N-methylethanolamine. S-Adenosyl-L-methionine + Phosphatidylethanolamine <=> S-Adenosyl-L-homocysteine + Phosphatidyl-N-methylethanolamine (R02056, EC 2.1.1.17). Catalysed by phosphatidylethanolamine/phosphatidyl-N-methylethanolamine N-methyltransferase: chol-2 (26239782); phosphatidylethanolamine N-methyltransferase: CHO2 (26237723).
- Phosphatidyl-N-methylethanolamine <=> Phosphatidyl-N-dimethylethanolamine. S-Adenosyl-L-methionine + Phosphatidyl-N-methylethanolamine <=> S-Adenosyl-L-homocysteine + Phosphatidyl-N-dimethylethanolamine (R03424, EC 2.1.1.71). Catalysed by phosphatidylethanolamine/phosphatidyl-N-methylethanolamine N-methyltransferase: chol-2.

Name of this pathway: Biosynthesis of secondary metabolites - Metarhizium brunneum
KEGG pathway mbrn01110
